BV (cumbof/muODE): pyruvate fermentation to acetate II
Organism: an organism or community that the file does not name
4 reactions and 5 genes.

- Pyruvate + NAD + CoA => CO2 + NADH + Acetyl-CoA in the cytosol. pyruvate:NAD+ 2-oxidoreductase (CoA-acetylating) (EC 1.8.1.4), encoded by CP000139_1_1126 or CP000139_1_2582. KEGG R00209; MetaNetX MNXR102425.
- Phosphate + Acetyl-CoA <=> CoA + Acetylphosphate in the cytosol. acetyl-CoA:phosphate acetyltransferase (EC 2.3.1.8), encoded by CP000139_1_537. KEGG R00230; MetaNetX MNXR103319.
- ATP + Acetate <=> ADP + Acetylphosphate in the cytosol. ATP:acetate phosphotransferase (EC 2.7.2.1), encoded by CP000139_1_2796 or CP000139_1_538. KEGG R00315; MetaNetX MNXR95269.
- ATP + Propionate <=> ADP + Propionyl phosphate in the cytosol. ATP:propanoate phosphotransferase (EC 2.7.2.15, 2.7.2.1), encoded by CP000139_1_2796 or CP000139_1_538. KEGG R01353; MetaNetX MNXR106946.